P1_F7 (Mvgnu/glyclact): Transport, Inner Membrane (part 1 of 2)
Organism: an organism or community that the file does not name
213 reactions and 98 genes.
The model file names no subsystems; reactions are grouped by the subsystem or pathway that their identifiers have in BiGG, VMH, KEGG or MetaCyc, so a group may be only a fragment of its pathway.

1. 1,2 diacylglycerol transport via flipping (periplasm to cytoplasm, n-C12:0)
   1,2-Diacyl-sn-glycerol (didodecanoyl, n-C12:0) [periplasm] -> 1,2-Diacyl-sn-glycerol (didodecanoyl, n-C12:0) [cytosol]

2. 1,2 diacylglycerol transport via flipping (periplasm to cytoplasm, n-C14:0)
   1,2-Diacyl-sn-glycerol (ditetradecanoyl, n-C14:0) [periplasm] -> 1,2-Diacyl-sn-glycerol (ditetradecanoyl, n-C14:0) [cytosol]

3. 1,2 diacylglycerol transport via flipping (periplasm to cytoplasm, n-C16:0)
   1,2-Diacyl-sn-glycerol (dihexadecanoyl, n-C16:0) [periplasm] -> 1,2-Diacyl-sn-glycerol (dihexadecanoyl, n-C16:0) [cytosol]

4. 1,2 diacylglycerol transport via flipping (periplasm to cytoplasm, n-C16:1)
   1,2-Diacyl-sn-glycerol (dihexadec-9-enoyl, n-C16:1) [periplasm] -> 1,2-Diacyl-sn-glycerol (dihexadec-9-enoyl, n-C16:1) [cytosol]

5. 1,2 diacylglycerol transport via flipping (periplasm to cytoplasm, n-C18:0)
   1,2-Diacyl-sn-glycerol (dioctadecanoyl, n-C18:0) [periplasm] -> 1,2-Diacyl-sn-glycerol (dioctadecanoyl, n-C18:0) [cytosol]

6. 1,2 diacylglycerol transport via flipping (periplasm to cytoplasm, n-C18:1)
   1,2-Diacyl-sn-glycerol (dioctadec-11-enoyl, n-C18:1) [periplasm] -> 1,2-Diacyl-sn-glycerol (dioctadec-11-enoyl, n-C18:1) [cytosol]

7. 2 5 diketo D gluconate transport via proton symport  reversible  periplasm
   2,5-diketo-D-gluconate [periplasm] + H+ [periplasm] -> 2,5-diketo-D-gluconate [cytosol] + H+ [cytosol]

8. 2-Acyl-sn-glycero-3-phosphatidate (n-C14:1) transporter via facilitated diffusion (periplasm)
   2-tetradec-7-enoyl-sn-glycerol 3-phosphate [periplasm] -> 2-tetradec-7-enoyl-sn-glycerol 3-phosphate [cytosol]

9. 2-Acyl-sn-glycero-3-phosphatidate (n-C16:1) transporter via facilitated diffusion (periplasm)
   2-hexadec-9-enoyl-sn-glycerol 3-phosphate [periplasm] -> 2-hexadec-9-enoyl-sn-glycerol 3-phosphate [cytosol]

10. 2-Acyl-sn-glycero-3-phosphoethanolamine (n-C14:1) transporter via facilitated diffusion (periplasm)
   2-Acyl-sn-glycero-3-phosphoethanolamine (n-C14:1) [periplasm] -> 2-Acyl-sn-glycero-3-phosphoethanolamine (n-C14:1) [cytosol]

11. 2-Acyl-sn-glycero-3-phosphoethanolamine (n-C16:0) transporter via facilitated diffusion (periplasm)
   2-Acyl-sn-glycero-3-phosphoethanolamine (n-C16:0) [periplasm] -> 2-Acyl-sn-glycero-3-phosphoethanolamine (n-C16:0) [cytosol]
   Genes: GPOEDKCD_00024

12. 2-Acyl-sn-glycero-3-phosphoethanolamine (n-C16:1) transporter via facilitated diffusion (periplasm)
   2-Acyl-sn-glycero-3-phosphoethanolamine (n-C16:1) [periplasm] -> 2-Acyl-sn-glycero-3-phosphoethanolamine (n-C16:1) [cytosol]
   Genes: GPOEDKCD_00024

13. 2-Acyl-sn-glycero-3-phosphoethanolamine (n-C18:0) transporter via facilitated diffusion (periplasm)
   2-Acyl-sn-glycero-3-phosphoethanolamine (n-C18:0) [periplasm] -> 2-Acyl-sn-glycero-3-phosphoethanolamine (n-C18:0) [cytosol]
   Genes: GPOEDKCD_00024

14. 2-Acyl-sn-glycero-3-phosphoethanolamine (n-C18:1) transporter via facilitated diffusion (periplasm)
   2-Acyl-sn-glycero-3-phosphoethanolamine (n-C18:1) [periplasm] -> 2-Acyl-sn-glycero-3-phosphoethanolamine (n-C18:1) [cytosol]
   Genes: GPOEDKCD_00024

15. 2-Acyl-sn-glycero-3-phosphoglycerol (n-C12:0) transporter via facilitated diffusion (periplasm)
   2-Acyl-sn-glycero-3-phosphoglycerol (n-C12:0) [periplasm] -> 2-Acyl-sn-glycero-3-phosphoglycerol (n-C12:0) [cytosol]

16. 2-Acyl-sn-glycero-3-phosphoglycerol (n-C14:0) transporter via facilitated diffusion (periplasm)
   2-Acyl-sn-glycero-3-phosphoglycerol (n-C14:0) [periplasm] -> 2-Acyl-sn-glycero-3-phosphoglycerol (n-C14:0) [cytosol]

17. 2-Acyl-sn-glycero-3-phosphoglycerol (n-C14:1) transporter via facilitated diffusion (periplasm)
   2-Acyl-sn-glycero-3-phosphoglycerol (n-C14:1) [periplasm] -> 2-Acyl-sn-glycero-3-phosphoglycerol (n-C14:1) [cytosol]

18. 2-Acyl-sn-glycero-3-phosphoglycerol (n-C16:0) transporter via facilitated diffusion (periplasm)
   2-Acyl-sn-glycero-3-phosphoglycerol (n-C16:0) [periplasm] -> 2-Acyl-sn-glycero-3-phosphoglycerol (n-C16:0) [cytosol]
   Genes: GPOEDKCD_00024

19. 2-Acyl-sn-glycero-3-phosphoglycerol (n-C16:1) transporter via facilitated diffusion (periplasm)
   2-Acyl-sn-glycero-3-phosphoglycerol (n-C16:1) [periplasm] -> 2-Acyl-sn-glycero-3-phosphoglycerol (n-C16:1) [cytosol]
   Genes: GPOEDKCD_00024

20. 2-Acyl-sn-glycero-3-phosphoglycerol (n-C18:0) transporter via facilitated diffusion (periplasm)
   2-Acyl-sn-glycero-3-phosphoglycerol (n-C18:0) [periplasm] -> 2-Acyl-sn-glycero-3-phosphoglycerol (n-C18:0) [cytosol]
   Genes: GPOEDKCD_00024

21. 2-Acyl-sn-glycero-3-phosphoglycerol (n-C18:1) transporter via facilitated diffusion (periplasm)
   2-Acyl-sn-glycero-3-phosphoglycerol (n-C18:1) [periplasm] -> 2-Acyl-sn-glycero-3-phosphoglycerol (n-C18:1) [cytosol]
   Genes: GPOEDKCD_00024

22. 2-oxobutanoate transport out via proton symport (periplasm)
   2-Oxobutanoate [periplasm] + H+ [periplasm] -> 2-Oxobutanoate [cytosol] + H+ [cytosol]

23. 4 hydroxyphenylacetate transport in via proton symport periplasm
   4 Hydroxyphenylacetic acid C8H8O3 [periplasm] + H+ [periplasm] -> 4 Hydroxyphenylacetic acid C8H8O3 [cytosol] + H+ [cytosol]

24. 5-Dehydro-D-gluconate transport via proton symport, reversible (periplasm)
   5-Dehydro-D-gluconate [periplasm] + H+ [periplasm] -> 5-Dehydro-D-gluconate [cytosol] + H+ [cytosol]
   Genes: GPOEDKCD_01221

25. 6 Hydroxy Nicotinic acid transport via proton symport  periplasm
   6-Hydroxynicotinate [periplasm] + H+ [periplasm] -> 6-Hydroxynicotinate [cytosol] + H+ [cytosol]
   Genes: GPOEDKCD_00226

26. 4-aminobutyrate transport in via proton symport (periplasm)
   4-Aminobutanoate [periplasm] + H+ [periplasm] -> 4-Aminobutanoate [cytosol] + H+ [cytosol]
   Genes: GPOEDKCD_00966 or GPOEDKCD_02163

27. N-Acetyl-D-glucosamine transport via PEP:Pyr PTS  (periplasm)
   N-Acetyl-D-glucosamine [periplasm] + Phosphoenolpyruvate [cytosol] -> N-Acetyl-D-glucosamine 6-phosphate [cytosol] + Pyruvate [cytosol]
   Genes: GPOEDKCD_01945

28. Citrate transport via sodium symport  periplasm
   Cis-Aconitate [periplasm] + Sodium [periplasm] -> Cis-Aconitate [cytosol] + Sodium [cytosol]
   Genes: GPOEDKCD_03776

29. Cisaconitate transport periplasm
   Cis-Aconitate [periplasm] -> Cis-Aconitate [cytosol]
   Genes: GPOEDKCD_03776

30. O-Acetyl-L-serine export via facilitated transport
   O-Acetyl-L-serine [cytosol] -> O-Acetyl-L-serine [periplasm]
   Genes: GPOEDKCD_03413

31. Acetate reversible transport via proton symport (periplasm)
   Acetate [periplasm] + H+ [periplasm] -> Acetate [cytosol] + H+ [cytosol]
   Genes: GPOEDKCD_02269

32. D-alanyl-D-alanine (DalaDala) transport via ABC system (periplasm)
   D-Alanyl-D-alanine [periplasm] + ATP [cytosol] + H2O [cytosol] -> ADP [cytosol] + D-Alanyl-D-alanine [cytosol] + H+ [cytosol] + Phosphate [cytosol]
   Genes: GPOEDKCD_04080 or (GPOEDKCD_02492 and GPOEDKCD_04078) or (GPOEDKCD_04078 and GPOEDKCD_04079) or (GPOEDKCD_00875 and GPOEDKCD_04078 and GPOEDKCD_04079) or (GPOEDKCD_04076 and GPOEDKCD_04078 and GPOEDKCD_04079) or (GPOEDKCD_04077 and GPOEDKCD_04079 and GPOEDKCD_04080) or (GPOEDKCD_00875 and GPOEDKCD_04076 and GPOEDKCD_04078 and GPOEDKCD_04079) or (GPOEDKCD_04077 and GPOEDKCD_04078 and GPOEDKCD_04079 and GPOEDKCD_04080)

33. L-alanine transport via ABC system (periplasm)
   L-Alanine [periplasm] + ATP [cytosol] + H2O [cytosol] -> ADP [cytosol] + L-Alanine [cytosol] + H+ [cytosol] + Phosphate [cytosol]
   Genes: GPOEDKCD_01700

34. L-alanine transport in via proton symport (periplasm)
   L-Alanine [periplasm] + H+ [periplasm] -> L-Alanine [cytosol] + H+ [cytosol]
   Genes: GPOEDKCD_01128 or GPOEDKCD_03722

35. Arginine/agmatine antiport (periplasm)
   Agmatine [cytosol] + L-Arginine [periplasm] <-> Agmatine [periplasm] + L-Arginine [cytosol]
   Genes: GPOEDKCD_01521

36. Arginine/ornithine antiporter (periplasm)
   L-Arginine [periplasm] + Ornithine [cytosol] <-> L-Arginine [cytosol] + Ornithine [periplasm]
   Genes: GPOEDKCD_01521

37. Ornithine transport via ABC system (periplasm), EC 3.6.3.21
   ATP [cytosol] + H2O [cytosol] + Ornithine [periplasm] -> ADP [cytosol] + H+ [cytosol] + Ornithine [cytosol] + Phosphate [cytosol]
   Genes: GPOEDKCD_03097

38. Putrescine/ornithine antiporter (periplasm)
   Ornithine [cytosol] + Putrescine [periplasm] <-> Ornithine [periplasm] + Putrescine [cytosol]

39. L-arginine transport via ABC system (periplasm), EC 3.6.3.21
   L-Arginine [periplasm] + ATP [cytosol] + H2O [cytosol] -> ADP [cytosol] + L-Arginine [cytosol] + H+ [cytosol] + Phosphate [cytosol]
   Genes: GPOEDKCD_02091

40. L lysine transport in via proton symport  periplasm
   L-Arginine [periplasm] + H+ [periplasm] -> L-Arginine [cytosol] + H+ [cytosol]
   Genes: GPOEDKCD_01180

41. L-asparagine reversible transport via proton symport (periplasm)
   L-Asparagine [periplasm] + H+ [periplasm] -> L-Asparagine [cytosol] + H+ [cytosol]
   Genes: GPOEDKCD_02163

42. Arsenate reversible transport via symport (periplasm)
   Arsenate [periplasm] + H+ [periplasm] -> Arsenate [cytosol] + H+ [cytosol]

43. L-aspartate transport via ABC system (periplasm), EC 3.6.3.21
   L-Aspartate [periplasm] + ATP [cytosol] + H2O [cytosol] -> ADP [cytosol] + L-Aspartate [cytosol] + H+ [cytosol] + Phosphate [cytosol]
   Genes: GPOEDKCD_00860

44. Succinate:aspartate antiporter (periplasm)
   L-Aspartate [periplasm] + Succinate [cytosol] <-> L-Aspartate [cytosol] + Succinate [periplasm]

45. Succinate transport via proton symport (2 H) (periplasm)
   2 H+ [periplasm] + Succinate [periplasm] -> 2 H+ [cytosol] + Succinate [cytosol]
   Genes: GPOEDKCD_02269

46. L-aspartate transport in via proton symport (periplasm)
   L-Aspartate [periplasm] + H+ [periplasm] -> L-Aspartate [cytosol] + H+ [cytosol]
   Genes: GPOEDKCD_00699 or GPOEDKCD_03495

47. Beta-alanine transport in via proton symport (periplasm)
   Beta-Alanine [periplasm] + H+ [periplasm] -> Beta-Alanine [cytosol] + H+ [cytosol]
   Genes: GPOEDKCD_01128 or GPOEDKCD_03722

48. Bicarbonate transport via ABC system (periplasm)
   ATP [cytosol] + H2O [cytosol] + Bicarbonate [periplasm] -> ADP [cytosol] + H+ [cytosol] + Bicarbonate [cytosol] + Phosphate [cytosol]
   Genes: GPOEDKCD_00650

49. Butanol transport via proton symport (periplasm)
   Butanol [periplasm] + H+ [periplasm] -> Butanol [cytosol] + H+ [cytosol]

50. Butanesulfonate transport via ABC system (periplasm)
   ATP [cytosol] + Butanesulfonate [periplasm] + H2O [cytosol] -> ADP [cytosol] + Butanesulfonate [cytosol] + H+ [cytosol] + Phosphate [cytosol]
   Genes: GPOEDKCD_00650 or GPOEDKCD_03097

51. Benzyl alcohol transport in via proton symport (periplasm)
   Benzyl alcohol [periplasm] + H+ [periplasm] -> Benzyl alcohol [cytosol] + H+ [cytosol]

52. Benzaldehyde transport in via proton symport (periplasm)
   Benzaldehyde [periplasm] + H+ [periplasm] -> Benzaldehyde [cytosol] + H+ [cytosol]

53. Benzoate transport in via proton symport (periplasm)
   Benzoate [periplasm] + H+ [periplasm] -> Benzoate [cytosol] + H+ [cytosol]
   Genes: GPOEDKCD_02145

54. Cellobiose transport via PEPPyr PTS
   Cellobiose [extracellular space] + Phosphoenolpyruvate [cytosol] -> 6-Phospho-beta-D-glucosyl-(1,4)-D-glucose [cytosol] + Pyruvate [cytosol]
   Genes: GPOEDKCD_00922 or GPOEDKCD_01245 or (GPOEDKCD_01277 and GPOEDKCD_02958 and GPOEDKCD_02959) or (GPOEDKCD_00034 and GPOEDKCD_00035 and GPOEDKCD_00036 and GPOEDKCD_02958 and GPOEDKCD_02959) or (GPOEDKCD_01276 and GPOEDKCD_01277 and GPOEDKCD_01278 and GPOEDKCD_02958 and GPOEDKCD_02959)

55. L-Cysteinylglycine (Cys-Gly) transport via ABC system (periplasm)
   ATP [cytosol] + Cys Gly [periplasm] + H2O [cytosol] -> ADP [cytosol] + Cys Gly [cytosol] + H+ [cytosol] + Phosphate [cytosol]
   Genes: (GPOEDKCD_02492 and GPOEDKCD_04078) or (GPOEDKCD_04078 and GPOEDKCD_04079) or (GPOEDKCD_00875 and GPOEDKCD_04078 and GPOEDKCD_04079) or (GPOEDKCD_04076 and GPOEDKCD_04078 and GPOEDKCD_04079) or (GPOEDKCD_04077 and GPOEDKCD_04079 and GPOEDKCD_04080) or (GPOEDKCD_00875 and GPOEDKCD_04076 and GPOEDKCD_04078 and GPOEDKCD_04079) or (GPOEDKCD_04077 and GPOEDKCD_04078 and GPOEDKCD_04079 and GPOEDKCD_04080)

56. Choline transport via proton antiport (periplasm)
   Choline [cytosol] + H+ [periplasm] -> Choline [periplasm] + H+ [cytosol]
   Genes: GPOEDKCD_03585

57. Chloramphenicol transport via diffusion  periplasm to cytosol
   Chloramphenicol [periplasm] -> Chloramphenicol [cytosol]

58. CO2 transporter via diffusion (periplasm)
   CO2 [periplasm] <-> CO2 [cytosol]
   Genes: none (spontaneous)

59. Carnitine/butyrobetaine antiporter (periplasm)
   L-Carnitine [periplasm] + Gamma-butyrobetaine [cytosol] -> L-Carnitine [cytosol] + Gamma-butyrobetaine [periplasm]

60. Chromate transport via ABC system (periplasm)
   ATP [cytosol] + Chromate [periplasm] + H2O [cytosol] -> ADP [cytosol] + Chromate [cytosol] + H+ [cytosol] + Phosphate [cytosol]
   Genes: (GPOEDKCD_02839 and GPOEDKCD_02841 and GPOEDKCD_02842) or (GPOEDKCD_02840 and GPOEDKCD_02841 and GPOEDKCD_02842)

61. Copper transport via ABC system (periplasm), EC 3.6.3.4
   ATP [cytosol] + Copper [periplasm] + H2O [cytosol] -> ADP [cytosol] + Copper [cytosol] + H+ [cytosol] + Phosphate [cytosol]
   Genes: GPOEDKCD_03101

62. Cyanate transport via proton symport  periplasm
   Hydrogen cyanide [periplasm] + H+ [periplasm] -> Hydrogen cyanide [cytosol] + H+ [cytosol]
   Genes: GPOEDKCD_01063

63. D-alanine transport in via proton symport (periplasm)
   D-Alanine [periplasm] + H+ [periplasm] -> D-Alanine [cytosol] + H+ [cytosol]
   Genes: GPOEDKCD_01128 or GPOEDKCD_03722

64. M-diaminopimelic acid ABC transport (periplasm)
   Meso-2,6-Diaminoheptanedioate [periplasm] + ATP [cytosol] + H2O [cytosol] -> Meso-2,6-Diaminoheptanedioate [cytosol] + ADP [cytosol] + H+ [cytosol] + Phosphate [cytosol]
   Genes: GPOEDKCD_02092

65. D-serine transport in via proton symport (periplasm)
   H+ [periplasm] + D-Serine [periplasm] -> H+ [cytosol] + D-Serine [cytosol]
   Genes: GPOEDKCD_01128 or GPOEDKCD_03722

66. 1-deoxy-d-xyluose transport
   1-deoxy-D-xylulose [periplasm] + H+ [periplasm] -> 1-deoxy-D-xylulose [cytosol] + H+ [cytosol]

67. Ethanesulfonate transport via ABC system (periplasm)
   ATP [cytosol] + Ethanesulfonate [periplasm] + H2O [cytosol] -> ADP [cytosol] + Ethanesulfonate [cytosol] + H+ [cytosol] + Phosphate [cytosol]
   Genes: GPOEDKCD_00650 or GPOEDKCD_03097

68. Ethanol reversible transport via diffusion (periplasm)
   Ethanol [periplasm] <-> Ethanol [cytosol]
   Genes: none (spontaneous)

69. Fatty-acid--CoA ligase (isobutanoate transport via vectoral Co-A coupling)
   ATP [cytosol] + CoA [cytosol] + H+ [periplasm] + Isobutyrate [periplasm] -> AMP [cytosol] + H+ [cytosol] + Isobutyryl-CoA [cytosol] + Diphosphate [cytosol]

70. Fatty-acid--CoA ligase (butanoate transport via vectoral Co-A coupling)
   ATP [cytosol] + Butyrate (n-C4:0) [periplasm] + CoA [cytosol] + H+ [periplasm] -> AMP [cytosol] + Butanoyl-CoA [cytosol] + H+ [cytosol] + Diphosphate [cytosol]

71. Fatty-acid--CoA ligase (isovalerate transport via vectoral Co-A coupling)
   3-Methylbutanoic acid [periplasm] + ATP [cytosol] + CoA [cytosol] + H+ [periplasm] -> AMP [cytosol] + H+ [cytosol] + Isovaleryl-CoA [cytosol] + Diphosphate [cytosol]

72. Fatty-acid--CoA ligase (pentanoate / valerate transport via vectoral Co-A coupling)
   ATP [cytosol] + CoA [cytosol] + H+ [periplasm] + Pentanoate [periplasm] -> AMP [cytosol] + H+ [cytosol] + Diphosphate [cytosol] + Pentanoyl-CoA [cytosol]

73. FAD transporter, periplasm
   FAD [cytosol] -> FAD [periplasm]
   Genes: GPOEDKCD_02541

74. Ferribactin  ABC system  cytoplasm to periplasm
   ATP [cytosol] + Ferribactin Pputida KT2440 specific [cytosol] + H2O [cytosol] -> ADP [cytosol] + Ferribactin Pputida KT2440 specific [periplasm] + H+ [cytosol] + Phosphate [cytosol]

75. Iron (III) transport via ABC system (GTP) (periplasm)
   Iron (Fe3+) [periplasm] + GTP [cytosol] + H2O [cytosol] -> Iron (Fe3+) [cytosol] + GDP [cytosol] + H+ [cytosol] + Phosphate [cytosol]
   Genes: GPOEDKCD_01884

76. FMN transporter, periplasm
   FMN C17H19N4O9P [cytosol] -> FMN C17H19N4O9P [periplasm]
   Genes: GPOEDKCD_02541

77. Formate transport via diffusion (cytoplasm to periplasm)
   Formate [cytosol] -> Formate [periplasm]

78. Oxalate:Formate antiporter (periplasm)
   Formate [cytosol] + Oxalate [periplasm] <-> Formate [periplasm] + Oxalate [cytosol]
   Genes: GPOEDKCD_01461

79. Sn-glycerol-3-phosphocholine transport via ABC system (periplasm)
   ATP [cytosol] + Sn-Glycero-3-phosphocholine [periplasm] + H2O [cytosol] -> ADP [cytosol] + Sn-Glycero-3-phosphocholine [cytosol] + H+ [cytosol] + Phosphate [cytosol]

80. Sn-glycerol-3-phosphoethanolamine transport via ABC system (periplasm)
   ATP [cytosol] + Sn-Glycero-3-phosphoethanolamine [periplasm] + H2O [cytosol] -> ADP [cytosol] + Sn-Glycero-3-phosphoethanolamine [cytosol] + H+ [cytosol] + Phosphate [cytosol]

81. Sn-glycerol-3-phosphoglycerol transport via ABC system (periplasm)
   ATP [cytosol] + Glycerophosphoglycerol [periplasm] + H2O [cytosol] -> ADP [cytosol] + Glycerophosphoglycerol [cytosol] + H+ [cytosol] + Phosphate [cytosol]

82. D-galactonate transport via proton symport (periplasm)
   D-Galactonate [periplasm] + H+ [periplasm] -> D-Galactonate [cytosol] + H+ [cytosol]
   Genes: GPOEDKCD_02151

83. D-galactarte transport via proton symport, reversible (periplasm)
   D-Galactarate [periplasm] + H+ [periplasm] -> D-Galactarate [cytosol] + H+ [cytosol]
   Genes: GPOEDKCD_02151

84. D-galacturonate transport via proton symport, reversible (periplasm)
   D-Galacturonate [periplasm] + H+ [periplasm] -> D-Galacturonate [cytosol] + H+ [cytosol]
   Genes: GPOEDKCD_01366 or GPOEDKCD_03087

85. D-galactose transport via ABC system (periplasm), EC 3.6.3.17
   ATP [cytosol] + D-Galactose [periplasm] + H2O [cytosol] -> ADP [cytosol] + D-Galactose [cytosol] + H+ [cytosol] + Phosphate [cytosol]
   Genes: GPOEDKCD_01286 or GPOEDKCD_02625

86. D-gluconate transport via proton symport, reversible (periplasm)
   D-Gluconate [periplasm] + H+ [periplasm] -> D-Gluconate [cytosol] + H+ [cytosol]
   Genes: GPOEDKCD_01178 or GPOEDKCD_01221

87. D-glucarate transport via proton symport, reversible (periplasm)
   D-Glucarate [periplasm] + H+ [periplasm] -> D-Glucarate [cytosol] + H+ [cytosol]
   Genes: GPOEDKCD_02151

88. D-glucuronate transport via proton symport, reversible (periplasm)
   D-Glucuronate [periplasm] + H+ [periplasm] -> D-Glucuronate [cytosol] + H+ [cytosol]
   Genes: GPOEDKCD_01366 or GPOEDKCD_03087

89. D-glucose transport via ABC system (periplasm), EC 3.6.3.17
   ATP [cytosol] + D-Glucose [periplasm] + H2O [cytosol] -> ADP [cytosol] + D-Glucose [cytosol] + H+ [cytosol] + Phosphate [cytosol]
   Genes: GPOEDKCD_01286 or (GPOEDKCD_01532 and GPOEDKCD_01533 and GPOEDKCD_01534)

90. D-glucose transport via PEP:Pyr PTS (periplasm)
   D-Glucose [periplasm] + Phosphoenolpyruvate [cytosol] -> D-Glucose 6-phosphate [cytosol] + Pyruvate [cytosol]
   Genes: GPOEDKCD_01945

91. L-glutamine transport via ABC system (periplasm), EC 3.6.3.21
   ATP [cytosol] + L-Glutamine [periplasm] + H2O [cytosol] -> ADP [cytosol] + L-Glutamine [cytosol] + H+ [cytosol] + Phosphate [cytosol]
   Genes: GPOEDKCD_01292 or GPOEDKCD_02091 or (GPOEDKCD_01292 and GPOEDKCD_03494)

92. L-glutamate transport via ABC system (periplasm), EC 3.6.3.21
   ATP [cytosol] + L-Glutamate [periplasm] + H2O [cytosol] -> ADP [cytosol] + L-Glutamate [cytosol] + H+ [cytosol] + Phosphate [cytosol]
   Genes: GPOEDKCD_00860

93. L-glutamate transport via proton symport, reversible (periplasm)
   L-Glutamate [periplasm] + H+ [periplasm] -> L-Glutamate [cytosol] + H+ [cytosol]
   Genes: GPOEDKCD_00699 or GPOEDKCD_03495

94. Glycine betaine transport via proton antiport (periplasm)
   Glycine betaine [cytosol] + H+ [periplasm] -> Glycine betaine [periplasm] + H+ [cytosol]
   Genes: GPOEDKCD_03585

95. D-glycerate transport via proton symport, reversible (periplasm)
   (R)-Glycerate [periplasm] + H+ [periplasm] -> (R)-Glycerate [cytosol] + H+ [cytosol]
   Genes: GPOEDKCD_02151

96. Glycerol transport via channel (periplasm)
   Glycerol [cytosol] <-> Glycerol [periplasm]
   Genes: none (spontaneous)

97. Glycine transport in via proton symport (periplasm)
   Glycine [periplasm] + H+ [periplasm] -> Glycine [cytosol] + H+ [cytosol]
   Genes: GPOEDKCD_01128 or GPOEDKCD_03722

98. Guanine transport via diffusion (periplasm)
   Guanine [periplasm] <-> Guanine [cytosol]

99. H2O transport via diffusion (periplasm)
   H2O [periplasm] <-> H2O [cytosol]
   Genes: none (spontaneous)

100. L-histidine reversible transport via proton symport (periplasm)
   H+ [periplasm] + L-Histidine [periplasm] -> H+ [cytosol] + L-Histidine [cytosol]
   Genes: GPOEDKCD_01180 or GPOEDKCD_01477 or GPOEDKCD_02163

101. Hypoxanthine transport (periplasm)
   Hypoxanthine [periplasm] <-> Hypoxanthine [cytosol]

102. Citrate transport via sodium symport  periplasm
   Isocitrate [periplasm] + Sodium [periplasm] -> Isocitrate [cytosol] + Sodium [cytosol]
   Genes: GPOEDKCD_03776

103. Isocitrate transport in via proton symport
   H+ [periplasm] + Isocitrate [periplasm] -> H+ [cytosol] + Isocitrate [cytosol]
   Genes: GPOEDKCD_00440

104. Isocitrate transport periplasm
   Isocitrate [periplasm] -> Isocitrate [cytosol]
   Genes: GPOEDKCD_03776

105. L-idonate transport via proton symport, reversible (periplasm), EC 3.6.3
   H+ [periplasm] + L-Idonate [periplasm] -> H+ [cytosol] + L-Idonate [cytosol]
   Genes: GPOEDKCD_01221

106. Isethionate transport via ABC system (periplasm)
   ATP [cytosol] + H2O [cytosol] + Isethionic acid [periplasm] -> ADP [cytosol] + H+ [cytosol] + Isethionic acid [cytosol] + Phosphate [cytosol]
   Genes: GPOEDKCD_00650 or GPOEDKCD_03097

107. Lactose transport via proton aniport (periplasm)
   H+ [periplasm] + Lactose [cytosol] -> H+ [cytosol] + Lactose [periplasm]
   Genes: GPOEDKCD_01360

108. L-cysteate transport via ABC system (periplasm)
   L-Cysteate [periplasm] + ATP [cytosol] + H2O [cytosol] -> L-Cysteate [cytosol] + ADP [cytosol] + H+ [cytosol] + Phosphate [cytosol]
   Genes: GPOEDKCD_00650

109. Maltose transport via PEP:Pyr PTS (periplasm)
   Maltose [periplasm] + Phosphoenolpyruvate [cytosol] -> Maltose 6'-phosphate [cytosol] + Pyruvate [cytosol]
   Genes: GPOEDKCD_01945

110. Methanol reversible transport via diffusion (periplasm)
   Methanol [periplasm] <-> Methanol [cytosol]
   Genes: none (spontaneous)

111. D-methionine transport via ABC system (periplasm)
   ATP [cytosol] + H2O [cytosol] + D-Methionine [periplasm] -> ADP [cytosol] + H+ [cytosol] + D-Methionine [cytosol] + Phosphate [cytosol]
   Genes: GPOEDKCD_00976

112. S-methylmethionine permease (periplasm)
   H+ [periplasm] + S-Methyl-L-methionine [periplasm] -> H+ [cytosol] + S-Methyl-L-methionine [cytosol]
   Genes: GPOEDKCD_01180 or GPOEDKCD_02163

113. Mannitol transport via PEP:Pyr PTS (periplasm)
   D-Mannitol [periplasm] + Phosphoenolpyruvate [cytosol] -> D-Mannitol 1-phosphate [cytosol] + Pyruvate [cytosol]
   Genes: GPOEDKCD_01697 and GPOEDKCD_01698 and GPOEDKCD_01699

114. Methanesulfonate transport via ABC system (periplasm)
   ATP [cytosol] + H2O [cytosol] + Methanesulfonate [periplasm] -> ADP [cytosol] + H+ [cytosol] + Methanesulfonate [cytosol] + Phosphate [cytosol]
   Genes: GPOEDKCD_00650 or GPOEDKCD_03097

115. Nicotinic acid transport via proton symport  periplasm
   H+ [periplasm] + Nicotinate [periplasm] -> H+ [cytosol] + Nicotinate [cytosol]
   Genes: GPOEDKCD_00226